28133.90 (emmamglass/Bacterial_Pathogens_GENRE_Database): Cysteine and methionine metabolism
Organism: Prevotella nigrescens
15 reactions and 19 genes.
The model file names no subsystems; reactions are grouped by the subsystem or pathway that their identifiers have in BiGG, VMH, KEGG or MetaCyc, so a group may be only a fragment of its pathway.
The model names genes by KEGG entries, such as pit:PIN17_0351. These are probably homologs, not this organism's own genes.

1. L-Serine hydro-lyase (deaminating) (rxn00426_c), EC 4.3.1.17
   L-Serine <=> Dehydroalanine + H2O  (cytosol)
   Genes: pit:PIN17_0351

2. Serine Acetyltransferase (rxn27109_c), EC 2.3.1.30
   Acetyl-CoA + L-Serine <=> CoA + O-Acetyl-L-serine  (cytosol)
   Genes: mpl:Mpal_1220

3. Cysteine Synthase (rxn32343_c), EC 2.5.1.47, 2.5.1.65
   H2S + O-Acetyl-L-serine => Acetate + L-Cysteine  (cytosol)
   Genes: pfla:Pflav_073950

4. L-Cysteine Hydrogen-Sulfide-Lyase (Deaminating; Pyruvate-Forming) (rxn33352_c), EC 4.1.99.1, 4.4.1.1, 4.4.1.28
   L-Cysteine + H2O => Pyruvate + H2S + NH3 + H+  (cytosol)
   Genes: mvu:Metvu_0638 or pit:PIN17_A0842

5. L-Cystine L-Cysteine-Lyase (Deaminating) (rxn01735_c), EC 4.4.1.1, 4.4.1.8
   L-Cystine + H2O <=> Thiocysteine + NH3 + Pyruvate  (cytosol)
   Genes: pit:PIN17_A0842

6. Beta-cystathionase (rxn30634_c), EC 4.4.1.8
   (2R)-2-azaniumyl-4-{[(2R)-2-azaniumyl-2-carboxylatoethyl]sulfanyl}butanoate + H2O => Homocysteine + NH3 + Pyruvate  (cytosol)
   Genes: pit:PIN17_A0842

7. 5-Methyltetrahydrofolate:L-homocysteine S-methyltransferase (rxn35345_c), EC 2.1.1.13
   5-Methyltetrahydrofolate + Homocysteine <=> L-Methionine + Tetrahydrofolate  (cytosol)
   Genes: daa:AKL17_2636

8. Methionine Adenosyltransferase (rxn28979_c), EC 2.5.1.6
   L-Methionine + H2O + ATP => S-Adenosyl-L-methionine + Phosphate + PPi + H+  (cytosol)
   Genes: pit:PIN17_A0652 or pfus:ADJ77_10425

9. DNA (cytosine-5-)-methyltransferase (rxn35283_c), EC 2.1.1.37
   DNA cytosine + S-Adenosyl-L-methionine <=> DNA 5-methylcytosine + S-Adenosyl-homocysteine + H+  (cytosol)
   Genes: amij:EQM06_00700 or echg:FY206_05140 or mgy:MGMSRv2__4029 or sgq:SGLAD_v1c04160 or osp:Odosp_1261 or ank:AnaeK_3948

10. S-Adenosyl-L-homocysteine homocysteinylribohydrolase (rxn00143_c), EC 3.2.2.9
   H2O + S-Adenosyl-homocysteine <=> S-Ribosylhomocysteine + Adenine  (cytosol)
   Genes: pit:PIN17_A1912

11. 5'-methylthioadenosine nucleosidase (rxn30734_c), EC 3.2.2.16, 3.2.2.9
   5-Methylthioadenosine + H2O <=> 5-Methylthio-D-ribose + Adenine  (cytosol)
   Genes: pit:PIN17_A1912

12. S-(5-deoxy-D-ribos-5-yl)-L-homocysteine homocysteine-lyase[(4S)-4,5-dihydroxypentan-2,3-dione-forming] (rxn14169_c), EC 4.4.1.21
   S-Ribosylhomocysteine => N-(3-Oxododecanoyl)homoserine lactone + Homocysteine  (cytosol)
   Genes: pit:PIN17_A1913

13. L-Methionine methanethiol-lyase (deaminating) (rxn30731_c), EC 4.4.1.11
   H2O + L-Methionine => MTTL + NH3 + 2-Oxobutyrate  (cytosol)
   Genes: cbi:CLJ_B0032

14. L-methionine:oxidized-thioredoxin S-oxidoreductase (rxn06077_c), EC 1.8.4.13, 1.8.4.14
   H2O + L-Methionine + trdox <=> L-Methionine S-oxide + trdrd  (cytosol)
   Genes: pit:PIN17_A0063

15. (R)-2-hydroxyacid:NAD+ oxidoreductase (rxn04934_c), EC 1.1.1.272, 1.1.1.337
   (2R)-3-Sulfolactate + NAD <=> 3-Sulfopyruvate + NADH + H+  (cytosol)
   Genes: pit:PIN17_A0937

Genes: mvu:Metvu_0638, pit:PIN17_A0842, pit:PIN17_A0652, pfus:ADJ77_10425, amij:EQM06_00700, echg:FY206_05140, mgy:MGMSRv2__4029, sgq:SGLAD_v1c04160, osp:Odosp_1261, ank:AnaeK_3948, pit:PIN17_0351, pfla:Pflav_073950, cbi:CLJ_B0032, mpl:Mpal_1220, pit:PIN17_A1912, daa:AKL17_2636, pit:PIN17_A1913, pit:PIN17_A0063, pit:PIN17_A0937